A KEGG organism pathway
Organism: Campylobacter lari RM16712 (Prokaryotes > Bacteria > Campylobacterota > Campylobacter)
Genes are placed on KEGG's reference pathway by orthology. The organism may not use every step.

Genes:
ddlA (UPTC16712_0642): D-alanine--D-alanine ligase [K01921; EC 6.3.2.4]
alr (UPTC16712_1138): alanine racemase [K01775; EC 5.1.1.1]
murF (UPTC16712_0645): D-alanyl-D-alanine-adding enzyme [K01929; EC 6.3.2.10]
mraY (UPTC16712_0276): phospho-N-acetylmuramoyl-pentapeptide transferase [K01000; EC 2.7.8.13]
murG (UPTC16712_0766): N-acetylglucosaminyl transferase [K02563; EC 2.4.1.227]

This pathway is Vancomycin resistance - Campylobacter lari RM16712.
KEGG pathway clm01502
Class: Human Diseases > Drug resistance: antimicrobial
